One subsystem of 1650663.0 (lanl/friendlyNets), a genome-scale metabolic model of Allofournierella massiliensis: 14 reactions and 12 genes.
The model file names no subsystems; reactions are grouped by the subsystem or pathway that their identifiers have in BiGG, VMH, KEGG or MetaCyc, so a group may be only a fragment of its pathway.

1. N-Acetylneuraminate pyruvate-lyase (N-acetyl-D-mannosamine-forming), EC 2.7.1.59, 4.1.3.3, 4.2.1.66
   Neu5Ac ⇌ N-Acetyl-D-mannosamine + Pyruvate  (cytosol)
   Genes: WP_058963573.1

2. ATP:N-acyl-D-mannosamine 6-phosphotransferase, EC 2.7.1.60
   ATP + N-Acetyl-D-mannosamine → N-Acetylmannosamine 6-phosphate + ADP + H+  (cytosol)
   Genes: WP_058962821.1

3. N-acetyl-D-glucosamine 2-epimerase, EC 2.7.1.59, 5.1.3.8
   N-Acetyl-D-glucosamine ⇌ N-Acetyl-D-mannosamine  (cytosol)
   Genes: WP_058963572.1

4. N-acetylmuramate 6-phosphate hydro-lyase (N-acetyl-D-glucosamine 6-phosphate forming), EC 4.2.1.126
   MurNAc 6-phosphate + H2O ⇌ D-Lactate + H+ + N-Acetyl-D-glucosamine 6-phosphate  (cytosol)
   Genes: murQ [WP_058965828.1]

5. N-Acetyl-D-glucosamine-6-phosphate amidohydrolase, EC 3.5.1.25
   N-Acetyl-D-glucosamine 6-phosphate + H2O ⇌ Acetate + D-Glucosamine phosphate  (cytosol)
   Genes: WP_058962712.1

6. D-glucosamine-6-phosphate aminohydrolase (ketol isomerizing), EC 3.5.99.6
   H2O + D-Glucosamine phosphate → NH3 + D-fructose-6-phosphate  (cytosol)
   Genes: nagB [WP_058963141.1]

7. D-Glucosamine 1-phosphate 1,6-phosphomutase, EC 5.4.2.10
   D-Glucosamine1-phosphate ⇌ D-Glucosamine phosphate  (cytosol)
   Genes: glmM [WP_058967191.1]

8. UDP-N-acetylmuramate:NADP+ oxidoreductase, EC 1.1.1.158, 1.3.1.98
   NADP + UDP-MurNAc ⇌ UDP-N-acetylglucosamine enolpyruvate + NADPH + H+  (cytosol)
   Genes: WP_058963085.1

9. chitobiose N-acetylglucosaminohydrolase, EC 3.2.1.52
   Chitobiose + H2O → 2 N-Acetyl-D-glucosamine  (cytosol)
   Genes: WP_058965131.1

10. Acetyl-CoA:D-glucosamine-1-phosphate N-acetyltransferase, EC 2.3.1.157
   D-Glucosamine1-phosphate + Acetyl-CoA → N-Acetyl-D-glucosamine1-phosphate + CoA + H+  (cytosol)
   Genes: WP_058967192.1

11. UTP:N-acetyl-alpha-D-glucosamine-1-phosphate uridylyltransferase, EC 2.7.7.23
   UTP + N-Acetyl-D-glucosamine1-phosphate → PPi + UDP-N-acetylglucosamine  (cytosol)
   Genes: WP_058967192.1

12. Phosphoenolpyruvate:UDP-N-acetyl-D-glucosamine 1-carboxyvinyl-transferase, EC 2.5.1.7
   UDP-N-acetylglucosamine + Phosphoenolpyruvate → Phosphate + UDP-N-acetylglucosamine enolpyruvate  (cytosol)
   Genes: ACESYO_RS04185 [WP_058967148.1] or ACESYO_RS03950 [WP_058967109.1]

13. UDP-N-acetyl-D-glucosamine 4-epimerase, EC 5.1.3.2, 5.1.3.7
   UDP-N-acetylglucosamine → UDP-N-acetyl-D-galactosamine  (cytosol)

14. UDP-N-acetyl-D-glucosamine 2-epimerase, EC 5.1.3.14
   UDP-N-acetylglucosamine → UDP-N-acetyl-D-mannosamine  (cytosol)

Genes: WP_058963573.1, WP_058962712.1, murQ, WP_058962821.1, nagB, WP_058963085.1, ACESYO_RS04185, ACESYO_RS03950, WP_058965131.1, WP_058967192.1, WP_058963572.1, glmM

Subsystem: Amino sugar and nucleotide sugar metabolism